AGORA2 Serratia sp FGI94: genome-scale metabolic model of Serratia sp FGI94 (version 2.01)
AGORA2 reconstructs the metabolism of human-associated microbes: drafts from KBase/ModelSEED refined with the DEMETER pipeline (Heinken et al. 2023, PMID 36658342).

The model has 1709 reactions, 1443 metabolites and 891 genes. Metabolites by compartment: cytosol 1113, extracellular space 165, periplasm 165.

Subsystems (reactions, genes):
- Transport, periplasmatic: 360, 0
- Glycerophospholipid metabolism: 189, 36
- Exchange/demand reaction: 172, 98
- Fatty acid synthesis: 105, 30
- Nucleotide interconversion: 68, 45
- Cell wall biosynthesis: 43, 22
- Arginine and proline metabolism: 36, 38
- Glycolysis/gluconeogenesis: 34, 48
- Lipopolysaccharide biosynthesis: 30, 22
- Valine, leucine, and isoleucine metabolism: 27, 26
- Methionine and cysteine metabolism: 26, 25
- Pentose phosphate pathway: 26, 41
- Pyruvate metabolism: 24, 43
- Glycine, serine, alanine, and threonine metabolism: 24, 30
- Pyrimidine synthesis: 23, 19
- Reactions with no subsystem: 23, 9
- Ubiquinone and other terpenoid-quinone biosynthesis: 22, 16
- Citric acid cycle: 22, 25
- Folate metabolism: 21, 24
- NAD metabolism: 19, 16
- Peptide metabolism: 18, 7
- Histidine metabolism: 17, 18
- Starch and sucrose metabolism: 16, 11
- Terpenoid backbone biosynthesis: 15, 9
- Phenylalanine metabolism: 15, 23
- Aminosugar metabolism: 14, 16
- Pentose and glucuronate interconversions: 13, 12
- Tyrosine metabolism: 13, 16
- Vitamin B6 metabolism: 13, 12
- Purine catabolism: 13, 14
- Purine synthesis: 13, 12
- Vitamin B2 metabolism: 13, 13
- Pyrimidine catabolism: 12, 10
- Tryptophan metabolism: 11, 12
- Vitamin B12 metabolism: 11, 5
- CoA synthesis: 11, 12
- Alanine and aspartate metabolism: 11, 16
- Inositol phosphate metabolism: 9, 8
- Glutamate metabolism: 9, 11
- Thiamine metabolism: 9, 9
- Heme synthesis: 9, 9
- Lysine metabolism: 9, 8
- Glutathione metabolism: 8, 14
- Fatty acid oxidation: 8, 11
- Galactose metabolism: 8, 12
- Glyoxylate and dicarboxylate metabolism: 8, 17
- Benzoate degradation: 7, 8
- Urea cycle: 7, 8
- Biotin metabolism: 7, 9
- Sulfur metabolism: 7, 11
- Fructose and mannose metabolism: 6, 8
- Ascorbate and aldarate metabolism: 5, 3
- Propanoate metabolism: 5, 10
- Nitrogen metabolism: 5, 2
- Others: 5, 8
- Unassigned: 5, 5
- Butanoate metabolism: 4, 6
- Beta-alanine metabolism: 4, 5
- Nucleotide salvage pathway: 4, 4
- Cholesterol metabolism: 4, 3
- Tetrahydrobiopterin metabolism: 3, 3
- Plant polysaccharide degradation: 3, 2
- Naphthalene degradation: 3, 1
- ROS detoxification: 3, 6
- Polycyclic aromatic hydrocarbon degradation: 2, 1
- Aminobenzoate degradation: 2, 7
- Transport, extracellular: 2, 2
- Biosynthesis of siderophore group nonribosomal peptides: 2, 3
- Nucleotide sugar metabolism: 2, 3
- tRNA Charging: 2, 2
- Drug metabolism: 2, 0
- Carbon fixation pathways in prokaryotes: 1, 4
- Phosphonate and phosphinate metabolism: 1, 1
- Miscellaneous: 1, 3
- Squalene and cholesterol synthesis: 1, 1
- Aminophosphonate metabolism: 1, 1
- Oxidative phosphorylation: 1, 1
- Lipoate metabolism: 1, 1
- Selenoamino acid metabolism: 1, 1